NAD metabolism in Brevundimonas bacteroides DSM 4726
Subsystem of AGORA 1.03 Brevundimonas bacteroides DSM 4726, a genome-scale metabolic model of Brevundimonas bacteroides DSM 4726. It holds 17 reactions and 10 genes.

1. L-aspartate oxidase, EC 1.4.3.16, 1.4.3.2
   L-aspartate(1-) + H2O + O2 → Hydrogen peroxide + Ammonium + Oxaloacetate  (cytosol)
   Genes: g.240103.CDS.2891

2. L-aspartate oxidase, EC 1.5.99
   L-aspartate(1-) + Fumarate → H+ + Iminoaspartate + Succinate  (cytosol)

3. quinolinate synthase, EC 2.5.1.72
   Dihydroxyacetone phosphate + Iminoaspartate → 2 H2O + phosphate + quinolinate(2-)  (cytosol)
   Genes: g.240103.CDS.2543

4. Nicotinate-Nucleotide Diphosphorylase (Carboxylating), EC 2.4.2.19
   2 H+ + 5-Phospho-alpha-D-ribose 1-diphosphate + quinolinate(2-) → CO2 + Nicotinate D-ribonucleotide + Diphosphate  (cytosol)
   Genes: g.240103.CDS.2338

5. Nicotinate-Nucleotide Adenylyltransferase, EC 2.7.7.1, 2.7.7.18
   ATP + H+ + Nicotinate D-ribonucleotide → Deamino-NAD+ + Diphosphate  (cytosol)
   Genes: g.240103.CDS.328 or g.240103.CDS.328

6. NAD synthase (nh3), EC 6.3.1.5, 6.3.5.1
   ATP + Deamino-NAD+ + Ammonium → AMP + H+ + NAD+ + Diphosphate  (cytosol)
   Genes: g.240103.CDS.2851

7. NAD Synthase (Glutamine-Hydrolysing), EC 6.3.5.1
   ATP + Deamino-NAD+ + L-glutamine + H2O → AMP + L-glutamate(1-) + H+ + NAD+ + Diphosphate  (cytosol)
   Genes: g.240103.CDS.2851

8. Nicotinate-nucleotide dimethylbenzimidazole phosphoribosyltransferase, EC 2.4.2.21
   5,6-Dimethylbenzimidazole + Nicotinate D-ribonucleotide → N1-(5-Phospho-alpha-D-ribosyl)-5,6-dimethylbenzimidazole + H+ + Nicotinate  (cytosol)
   Genes: unknown gene

9. L-aspartate oxidase, EC 1.4.3.16
   L-aspartate(1-) + O2 → Hydrogen peroxide + H+ + Iminoaspartate  (cytosol)
   Genes: g.240103.CDS.2891

10. NAD Kinase, EC 2.7.1.23
   ATP + NAD+ → ADP + H+ + NADP+  (cytosol)
   Genes: g.240103.CDS.58

11. NAD kinase (dTTP), EC 2.7.1.23
   dTTP + NAD+ → dTDP + H+ + NADP+  (cytosol)
   Genes: g.240103.CDS.58

12. NAD Nucleosidase, EC 3.2.2.5, 3.2.2.6, 3.5.1.-
   H2O + NAD+ → ADPribose + H+ + Nicotinamide  (cytosol)

13. nicotinamidase, EC 3.5.1.19
   H2O + Nicotinamide → Nicotinate + Ammonium  (cytosol)

14. nicotinamide-nucleotide adenylyltransferase, EC 2.7.7.1, 2.7.7.18
   ATP + H+ + NMN → NAD+ + Diphosphate  (cytosol)
   Genes: g.240103.CDS.328

15. NMN phosphatase
   ADP + H+ + NMN → ATP + N-Ribosylnicotinamide  (cytosol)
   Genes: g.240103.CDS.688

16. NAD(P) transhydrogenase (B-specific)
   NAD+ + NADPH ⇌ NADH + NADP+  (cytosol)
   Genes: (g.240103.CDS.1643 or g.240103.CDS.965) or g.240103.CDS.1440

17. NAD(P) transhydrogenase, EC 1.6.1.1
   2 H+ [extracellular space] + NADH [cytosol] + NADP+ [cytosol] → 2 H+ [cytosol] + NAD+ [cytosol] + NADPH [cytosol]
   Genes: g.240103.CDS.1440 and (g.240103.CDS.1643 or g.240103.CDS.965)